One subsystem of Lactobacillus sp. HMSC073D04 (Tjmoutinho/Lactobacillus), a genome-scale metabolic model of Lactobacillus sp. HMSC073D04: 6 reactions and 4 genes.
The model file names no subsystems; reactions are grouped by the subsystem or pathway that their identifiers have in BiGG, VMH, KEGG or MetaCyc, so a group may be only a fragment of its pathway.

reaction | equation | compartment | EC | gene rule | PMID
D-erythrose 4-phosphate:NAD+ oxidoreductase | H2O + NAD + D-Erythrose4-phosphate -> NADH + 2 H+ + 4-Phosphoerythronate | cytosol | 1.2.1.72 | 1739528_._3_._peg_._939 | -
ATP:pyridoxal 5'-phosphotransferase | ATP + Pyridoxal <-> ADP + Pyridoxal phosphate + H+ | cytosol | 2.7.1.35 | 1739528_._3_._peg_._2038 or 1739528_._3_._peg_._645 | -
O-Phospho-4-hydroxy-L-threonine phospho-lyase (adding water) | H2O + 4-(Phosphonooxy)-threonine -> Phosphate + 4-Hydroxy-L-threonine | cytosol | 4.2.3.1 | 1739528_._3_._peg_._644 | -
ATP:pyridoxine 5'-phosphotransferase | ATP + Pyridoxol <-> ADP + H+ + Pyridoxine phosphate | cytosol | 2.7.1.-, 2.7.1.35 | 1739528_._3_._peg_._2038 or 1739528_._3_._peg_._645 | -
ATP:pyridoxal 5'-phosphotransferase | ATP + PM <-> ADP + H+ + Pyridoxamine phosphate | cytosol | 2.7.1.35 | 1739528_._3_._peg_._2038 or 1739528_._3_._peg_._645 | -
Pyridoxal 5-phosphate synthase | L-Glutamine + Glyceraldehyde3-phosphate + D-Ribulose5-phosphate -> 3 H2O + Phosphate + Pyridoxal phosphate + L-Glutamate + H+ | cytosol | - | - | -

Subsystem: Vitamin B6 metabolism